455434.6 (emmamglass/PATHGENN): Sulfur metabolism
Organism: Treponema pallidum subsp. pallidum SS14
3 reactions and 2 genes.
The model file names no subsystems; reactions are grouped by the subsystem or pathway that their identifiers have in BiGG, VMH, KEGG or MetaCyc, so a group may be only a fragment of its pathway.
Gene identifiers with a prefix, such as tpa:TP_0436, appear to be sequence matches in KEGG and can belong to other species.

- 3-phosphoadenylylsulfate + H2O -> APS + Phosphate in the cytosol. 3'-Phospho-5'-Adenylyl Sulfate 3'-Phosphohydrolase (EC 3.1.3.7), encoded by tpa:TP_0436 or tye:THEYE_A1886.
- FAD + AMP + H+ + Sulfite -> APS + FADH2 in the cytosol. Amp,Sulfite:Acceptor Oxidoreductase (Adenosine-5'-Phosphosulfate-Forming) (EC 1.8.99.2), no gene assigned.
- 6 H+ + Sulfite + 6 Reducedferredoxin -> 3 H2O + H2S + 6 Oxidizedferredoxin in the cytosol. Sulfite Reductase (Ferredoxin) (EC 1.8.7.1), no gene assigned.